One subsystem of RA8 (SystemsBioinformatics/pub-data), a genome-scale metabolic model of Pseudomonas putida KT2440: 3 reactions and 1 gene.

- dimethylallyl diphosphate + isopentenyl diphosphate <=> geranyl diphosphate + diphosphate in the system. dimethylallyltranstransferase;geranyl diphosphate synthase;geranylpyrophosphate synthase;geranyl pyrophosphate synthase;dimethylallyltransferase (EC 2.5.1.1), encoded by PP_0528.
- isopentenyl diphosphate + geranyl diphosphate => (2E,6E)-farnesyl diphosphate + diphosphate in the system. omega,E,E-farnesyl diphosphate synthase;farnesyl pyrophosphate synthase (EC 2.5.1.10), encoded by PP_0528.
- isopentenyl diphosphate + (2E,6E)-farnesyl diphosphate => geranylgeranyl diphosphate + diphosphate in the system. geranylgeranyl diohosphate synthase;geranylgeranyl diphosphate synthase;farnesyltranstransferase;geranylgeranyl pyrophosphate synthase;omega,E,E,E-geranyl-geranyl diphosphate synthase;fusicoccadiene synthase (EC 2.5.1.29), encoded by PP_0528.

Subsystem: stellatic acid biosynthesis